Squalene and cholesterol synthesis in Salmonella enterica subsp enterica serovar Newport str Henan 3
Subsystem of AGORA2 Salmonella enterica subsp enterica serovar Newport str Henan 3, a genome-scale metabolic model of Salmonella enterica subsp enterica serovar Newport str Henan 3, version 2.01. It holds 4 reactions and 7 genes.

1. Diphosphomevalonate Decarboxylase, Cytosol
   (R)-5-Diphosphomevalonate + ATP → ADP + CO2 + Isopentenyl diphosphate + phosphate  (cytosol)
   Genes: WP_000137628.1

2. Isopentenyl-Diphosphate D-Isomerase, EC 5.3.3.2
   Isopentenyl diphosphate ⇌ Dimethylallyl diphosphate  (cytosol)
   Genes: WP_000133986.1 or G208_RS36190

3. (2E,6E)-farnesyl-diphosphate diphosphate-lyase(alpha-farnesene-forming)
   Farnesyl diphosphate ⇌ alpha-Farnesene + Diphosphate  (cytosol)
   Genes: WP_000918456.1 or G208_RS38755

4. Mevalonate Kinase (ATP) Cytosol
   ATP + (R)-mevalonate → (R)-5-phosphonatomevalonate(3-) + ADP + H+  (cytosol)
   Genes: G208_RS43560 or WP_001219277.1

Genes: WP_000137628.1, WP_000918456.1, G208_RS38755, WP_000133986.1, G208_RS36190, G208_RS43560, WP_001219277.1